# Cardiolipin Biosynthesis CL(10:0/14:0/i-18:0/21:0) (SMP0177749, PW179441)

Organism: Homo sapiens
Category: Metabolic

## Description
Cardiolipin (CL) is an important component of the inner mitochondrial membrane where it constitutes about 20% of the total lipid composition. It is essential for the optimal function of numerous enzymes that are involved in mitochondrial energy metabolism (Wikipedia). Cardiolipin biosynthesis occurs mainly in the mitochondria, but there also exists an alternative synthesis route for CDP-diacylglycerol that takes place in the endoplasmic reticulum. This second route may supplement this pathway. All membrane-localized enzymes are coloured dark green in the image. First, dihydroxyacetone phosphate (or glycerone phosphate) from glycolysis is used by the cytosolic enzyme glycerol-3-phosphate dehydrogenase [NAD(+)] to synthesize sn-glycerol 3-phosphate. Second, the mitochondrial outer membrane enzyme glycerol-3-phosphate acyltransferase esterifies an acyl-group to the sn-1 position of sn-glycerol 3-phosphate to form 1-acyl-sn-glycerol 3-phosphate (lysophosphatidic acid or LPA). Third, the enzyme 1-acyl-sn-glycerol-3-phosphate acyltransferase converts LPA into phosphatidic acid (PA or 1,2-diacyl-sn-glycerol 3-phosphate) by esterifying an acyl-group to the sn-2 position of the glycerol backbone. PA is then transferred to the inner mitochondrial membrane to continue cardiolipin synthesis. Fourth, magnesium-dependent phosphatidate cytidylyltransferase catalyzes the conversion of PA into CDP-diacylglycerol. Fifth, CDP-diacylglycerol--glycerol-3-phosphate 3-phosphatidyltransferase synthesizes phosphatidylglycerophosphate (PGP). Sixth, phosphatidylglycerophosphatase and protein-tyrosine phosphatase dephosphorylates PGP to form phosphatidylglycerol (PG). Last, cardiolipin synthase catalyzes the synthesis of cardiolipin by transferring a phosphatidyl group from a second CDP-diacylglycerol to PG. It requires a divalent metal cation cofactor.

## References
PMID 16678169, PMID 21173190, PMID 22409430, PMID 16460752, PMID 24549054, PMID 7772607, PMID 14702039, PMID 17974005